Secondary transporters in an organism or community that the file does not name
Subsystem of SRR9220524.asm1 (Gibbons-Lab/2021_microbiome_course_data), a genome-scale metabolic model of an organism or community that the file does not name. It holds 7 reactions and 6 genes.
The model file names no subsystems; reactions are grouped by the subsystem or pathway that their identifiers have in BiGG, VMH, KEGG or MetaCyc, so a group may be only a fragment of its pathway.

- 4-aminobenzoate-glutamate [extracellular space] + H+ [extracellular space] -> 4-aminobenzoate-glutamate [cytosol] + H+ [cytosol]. ABG4t2, encoded by k141_9_75.
- Cellobiose [extracellular space] + H+ [extracellular space] -> Cellobiose [cytosol] + H+ [cytosol]. CELBt2, encoded by k141_10_49.
- Beta D-Galactose [extracellular space] + H+ [extracellular space] -> Beta D-Galactose [cytosol] + H+ [cytosol]. GALt2_3, encoded by k141_10_49.
- Alpha D-glucose [extracellular space] + H+ [extracellular space] -> Alpha D-glucose [cytosol] + H+ [cytosol]. GLCAt2, encoded by k141_10_49.
- H+ [extracellular space] + D-Sorbitol [extracellular space] -> H+ [cytosol] + D-Sorbitol [cytosol]. D sorbitol transport in via proton symport, encoded by k141_10_49 or k141_65_26. MetaNetX MNXR104291.
- Uracil [extracellular space] + Xanthine [extracellular space] -> Uracil [cytosol] + Xanthine [cytosol]. XANt3, encoded by k141_35_10.
- L-Aspartate [extracellular space] + Sodium [extracellular space] -> L-Aspartate [cytosol] + Sodium [cytosol]. Major Facilitator(MFS) TCDB:2.A.18.6.3, encoded by k141_18_51 or k141_43_29. MetaNetX MNXR96086.

Genes: k141_9_75, k141_10_49, k141_65_26, k141_35_10, k141_18_51, k141_43_29